Cardiolipin Biosynthesis CL(i-12:0/16:0/17:0/21:0) (SMP0235159)

Organism: Homo sapiens
Category: Metabolite Pathway / Metabolic

Description:
Cardiolipin (CL) is an important component of the inner mitochondrial membrane where it constitutes about 20% of the total lipid composition. It is essential for the optimal function of numerous enzymes that are involved in mitochondrial energy metabolism (Wikipedia). Cardiolipin biosynthesis occurs mainly in the mitochondria, but there also exists an alternative synthesis route for CDP-diacylglycerol that takes place in the endoplasmic reticulum. This second route may supplement this pathway. All membrane-localized enzymes are coloured dark green in the image. First, dihydroxyacetone phosphate (or glycerone phosphate) from glycolysis is used by the cytosolic enzyme glycerol-3-phosphate dehydrogenase [NAD(+)] to synthesize sn-glycerol 3-phosphate. Second, the mitochondrial outer membrane enzyme glycerol-3-phosphate acyltransferase esterifies an acyl-group to the sn-1 position of sn-glycerol 3-phosphate to form 1-acyl-sn-glycerol 3-phosphate (lysophosphatidic acid or LPA). Third, the enzyme 1-acyl-sn-glycerol-3-phosphate acyltransferase converts LPA into phosphatidic acid (PA or 1,2-diacyl-sn-glycerol 3-phosphate) by esterifying an acyl-group to the sn-2 position of the glycerol backbone. PA is then transferred to the inner mitochondrial membrane to continue cardiolipin synthesis. Fourth, magnesium-dependent phosphatidate cytidylyltransferase catalyzes the conversion of PA into CDP-diacylglycerol. Fifth, CDP-diacylglycerol--glycerol-3-phosphate 3-phosphatidyltransferase synthesizes phosphatidylglycerophosphate (PGP). Sixth, phosphatidylglycerophosphatase and protein-tyrosine phosphatase dephosphorylates PGP to form phosphatidylglycerol (PG). Last, cardiolipin synthase catalyzes the synthesis of cardiolipin by transferring a phosphatidyl group from a second CDP-diacylglycerol to PG. It requires a divalent metal cation cofactor.

Reactions among these elements:
1. Dihydroxyacetone phosphate + NADH => Glycerol 3-phosphate + NAD; catalysed by Glycerol-3-phosphate dehydrogenase [NAD(+)], cytoplasmic (GPD1)
2. Isododecanoyl-CoA + Glycerol 3-phosphate => Coenzyme A + LysoPA(i-12:0/0:0); catalysed by Glycerol-3-phosphate acyltransferase (GPAM)

Proteins:
Glycerol-3-phosphate dehydrogenase [NAD(+)], cytoplasmic (GPD1, P21695); 1-Acyl-sn-glycerol-3-phosphate acyltransferase epsilon (AGPAT5, Q9NUQ2); Phosphatidate cytidylyltransferase 2 (CDS2, O95674); CDP-diacylglycerol--glycerol-3-phosphate 3-phosphatidyltransferase, mitochondrial (PGS1, Q32NB8); Phosphatidylglycerophosphatase and protein-tyrosine phosphatase 1 (PTPMT1, Q8WUK0); Cardiolipin synthase (CRLS1, Q9UJA2); Glycerol-3-phosphate acyltransferase

Genes in the diagram:
GPAM

Metabolites:
Coenzyme A; Cytidine monophosphate; Cytidine triphosphate; Dihydroxyacetone phosphate; Glycerol 3-phosphate; Hydrogen Ion; Isododecanoyl-CoA; LysoPA(i-12:0/0:0); NAD; NADH; PG(16:0/16:0); Phosphate; Pyrophosphate; Water

References:
PMID 16678169, PMID 21173190, PMID 22409430, PMID 16460752, PMID 24549054, PMID 7772607, PMID 14702039, PMID 17974005